1574624.5 (emmamglass/ProbioticsAndWomensHealth): alpha-Linolenic acid metabolism
Organism: Cutibacterium namnetense
3 reactions and 1 gene.
The model file names no subsystems; reactions are grouped by the subsystem or pathway that their identifiers have in BiGG, VMH, KEGG or MetaCyc, so a group may be only a fragment of its pathway.
Identifiers like cdo:CDOO_09020 are KEGG genes, often of other species, which seem to stand in for this genome's matching genes.

1. rxn07686 (rxn07686_c), EC 1.3.3.6
   OPC4-CoA + FAD <-> trans-2-Enoyl-OPC4-CoA + FADH2  (cytosol)
   Genes: cdo:CDOO_09020

2. rxn07678 (rxn07678_c), EC 1.3.3.6
   OPC8-CoA + FAD <-> trans-2-Enoyl-OPC8-CoA + FADH2  (cytosol)
   Genes: cdo:CDOO_09020

3. rxn07682 (rxn07682_c), EC 1.3.3.6
   OPC6-CoA + FAD <-> trans-2-Enoyl-OPC6-CoA + FADH2  (cytosol)
   Genes: cdo:CDOO_09020